AGORA2 Bacteroides vulgatus ERR2221206: Nucleotide salvage pathway
Organism: Bacteroides vulgatus ERR2221206
4 reactions and 3 genes.

- Adenine + 5-Phospho-alpha-D-ribose 1-diphosphate → AMP + Diphosphate in the cytosol. Adenine Phosphoribosyltransferase (EC 2.4.2.7, 2.4.2.8), encoded by ERR2221206.contigs.RAST.CDS.3096. Rhea 16612; KEGG R00190; MetaNetX MNXR95482.
- Guanine + 5-Phospho-alpha-D-ribose 1-diphosphate → GMP + Diphosphate in the cytosol. Guanine Phosphoribosyltransferase (EC 2.4.2.22, 2.4.2.7, 2.4.2.8), encoded by ERR2221206.contigs.RAST.CDS.768. Rhea 25427; KEGG R01229; MetaNetX MNXR100409.
- Hypoxanthine + 5-Phospho-alpha-D-ribose 1-diphosphate → IMP + Diphosphate in the cytosol. Hypoxanthine Phosphoribosyltransferase (Hypoxanthine) (EC 2.4.2.8), encoded by ERR2221206.contigs.RAST.CDS.768. Rhea 17976; KEGG R01132; MetaNetX MNXR100752.
- 5-Phospho-alpha-D-ribose 1-diphosphate + uracil → Diphosphate + UMP in the cytosol. uracil phosphoribosyltransferase (EC 2.4.2.9), encoded by unknown gene and ERR2221206.contigs.RAST.CDS.4358. KEGG R00966; MetaNetX MNXR105142.